One subsystem of 380_genome (pavan-kumar-s/community_modelling), a genome-scale metabolic model of an organism or community that the file does not name: 9 reactions and 6 genes.

reaction | equation | compartment | EC | gene rule | PMID
D-Ribose 1,5-phosphomutase | Ribose 1-phosphate <=> ribose-5-phosphate | cytosol | 5.4.2.7, 2.7.5.6 | NODE_11_115153_116265 or NODE_16_57717_56539 or NODE_2_27381_25840 | -
alpha-D-Hexose 1-phosphate 1,6-phosphomutase | alpha-D-Hexose 1-phosphate <=> alpha-D-Hexose 6-phosphate | cytosol | 5.4.2.2, 2.7.5.1 | NODE_2_27381_25840 | -
1,4-alpha-D-Glucan:orthophosphate alpha-D-glucosyltransferase | Phosphate + Starch => Glucose-1-phosphate + Amylose | cytosol | 2.4.1.1 | NODE_2_164366_161919 or NODE_5_313496_311298 | -
alpha-D-Glucose 1-phosphate 1,6-phosphomutase | Glucose-1-phosphate <=> D-glucose-6-phosphate | cytosol | 5.4.2.2, 2.7.5.1 | NODE_2_27381_25840 | -
glycogen phosphorylase | Phosphate + branching glycogen <=> Glucose-1-phosphate + glycogen(n-1)branch | cytosol | 2.4.1.1 | NODE_2_164366_161919 or NODE_5_313496_311298 | -
alpha-D-glucose 1,6-phosphomutase | Glucose-1-phosphate <=> beta-D-Glucose 6-phosphate | cytosol | 5.4.2.2, 2.7.5.1 | NODE_2_27381_25840 | -
Cyclomaltodextrin dextrin-hydrolase (decyclizing) | H2O + Cyclomaltodextrin <=> Maltodextrin | cytosol | 3.2.1.54, 3.2.1.12, 3.2.1.13 | NODE_2_17514_15658 | -
D-Ribose 1,5-phosphomutase | Ribose 1-phosphate <=> alpha-D-Ribose 5-phosphate | cytosol | 5.4.2.7, 2.7.5.6 | NODE_11_115153_116265 or NODE_16_57717_56539 or NODE_2_27381_25840 | -
R06185 | Phosphate + Dextrin => Glucose-1-phosphate + Amylose | cytosol | 2.4.1.1 | NODE_2_164366_161919 or NODE_5_313496_311298 | -

Genes: NODE_2_27381_25840, NODE_11_115153_116265, NODE_16_57717_56539, NODE_2_164366_161919, NODE_5_313496_311298, NODE_2_17514_15658

Subsystem: starch degradation III